One subsystem of Lactobacillus sucicola DSM 21376 = JCM 15457 (Tjmoutinho/Lactobacillus), a genome-scale metabolic model of Liquorilactobacillus sucicola DSM 21376 = JCM 15457: 10 reactions and 11 genes.
The model file names no subsystems; reactions are grouped by the subsystem or pathway that their identifiers have in BiGG, VMH, KEGG or MetaCyc, so a group may be only a fragment of its pathway.

- H2O + Glycerophosphocholine → H+ + Glycerol-3-phosphate + Choline in the cytosol. sn-Glycero-3-phosphocholine glycerophosphohydrolase (EC 3.1.4.2, 3.1.4.46), encoded by 1423806_._3_._peg_._2290 or 1423806_._3_._peg_._944.
- NADP + Glycerol-3-phosphate ⇌ NADPH + H+ + Glycerone-phosphate in the cytosol. sn-Glycerol-3-phosphate:NADP+ 2-oxidoreductase (EC 1.1.1.94), encoded by 1423806_._3_._peg_._1184 or 1423806_._3_._peg_._1184.
- NAD + Glycerol-3-phosphate ⇌ NADH + H+ + Glycerone-phosphate in the cytosol. sn-Glycerol-3-phosphate:NAD+ 2-oxidoreductase (EC 1.1.1.8, 1.1.1.94), encoded by 1423806_._3_._peg_._1184 or 1423806_._3_._peg_._1184.
- Glycerone-phosphate + Acyl-CoA ⇌ CoA + Acylglycerone phosphate in the cytosol. Acyl-CoA:glycerone-phosphate O-acyltransferase (EC 2.3.1.42), encoded by 1423806_._3_._peg_._513 or 1423806_._3_._peg_._688.
- FAD + H+ + Glycerol-3-phosphate ⇌ Glycerone-phosphate + FADH2 in the cytosol. sn-Glycerol-3-phosphate:(acceptor) 2-oxidoreductase (EC 1.1.5.3, 1.1.99.5), encoded by 1423806_._3_._peg_._771.
- H2O + Glycerophosphoethanolamine ⇌ H+ + Glycerol-3-phosphate + Aminoethanol in the cytosol. sn-Glycero-3-phosphoethanolamine glycerophosphohydrolase (EC 3.1.4.2, 3.1.4.46), encoded by 1423806_._3_._peg_._2290 or 1423806_._3_._peg_._944.
- CTP + Glycerol-3-phosphate ⇌ PPi + CDPglycerol in the cytosol. CTP:sn-glycerol-3-phosphate cytidylyltransferase (EC 2.7.7.39), encoded by 1423806_._3_._peg_._1529 or 1423806_._3_._peg_._1650.
- Aminoethanol ⇌ NH3 + Acetaldehyde in the cytosol. ethanolamine ammonia-lyase (acetaldehyde-forming) (EC 4.3.1.7), encoded by 1423806_._3_._peg_._1700.
- ATP + Choline ⇌ ADP + H+ + Phosphocholine in the cytosol. ATP:choline phosphotransferase (EC 2.7.1.32), encoded by 1423806_._3_._peg_._1412.
- CTP + Phosphoethanolamine ⇌ PPi + CDPethanolamine in the cytosol. CTP:ethanolamine-phosphate cytidylyltransferase (EC 2.7.7.14), encoded by 1423806_._3_._peg_._1751.

Subsystem: Glycerophospholipid metabolism